model_Lplantarum_sampler (BioSystemsUM/merlinv4_paper): Lysine biosynthesis
Organism: Lactiplantibacillus plantarum WCFS1
17 reactions and 21 genes.

1. L-Homoserine + NADP+ <=> L-Aspartate 4-semialdehyde + NADPH + H+ (R01775__in), EC 1.1.1.3
   NADP+ + L-Homoserine <-> H+ + L-Aspartate 4-semialdehyde + NADPH  (inside)
   Genes: lp_2535 or lp_0571
   KEGG R01775

2. L-Homoserine + NAD+ <=> L-Aspartate 4-semialdehyde + NADH + H+ (R01773__in), EC 1.1.1.3
   NAD+ + L-Homoserine <-> H+ + L-Aspartate 4-semialdehyde + NADH  (inside)
   Genes: lp_2535 or lp_0571
   KEGG R01773

3. L-Aspartate 4-semialdehyde + Orthophosphate + NADP+ <=> 4-Phospho-L-aspartate + NADPH + H+ (R02291__in), EC 1.2.1.11
   NADP+ + L-Aspartate 4-semialdehyde + Orthophosphate <-> H+ + 4-Phospho-L-aspartate + NADPH  (inside)
   Genes: lp_2570 or lp_1346
   KEGG R02291

4. ATP + L-Aspartate <=> ADP + 4-Phospho-L-aspartate (R00480__in), EC 2.7.2.4
   L-Aspartate + ATP <-> ADP + 4-Phospho-L-aspartate  (inside)
   Genes: lp_0979 or lp_2308
   KEGG R00480

5. L-Aspartate 4-semialdehyde + Pyruvate <=> (2S,4S)-4-Hydroxy-2,3,4,5-tetrahydrodipicolinate + H2O (R10147__in), EC 4.3.3.7
   L-Aspartate 4-semialdehyde + Pyruvate <-> H2O + (2S,4S)-4-Hydroxy-2,3,4,5-tetrahydrodipicolinate  (inside)
   Genes: lp_2685 or lp_2123
   KEGG R10147

6. 2,3,4,5-Tetrahydrodipicolinate + NADP+ + H2O <=> (2S,4S)-4-Hydroxy-2,3,4,5-tetrahydrodipicolinate + NADPH + H+ (R04199__in), EC 1.17.1.8
   H2O + 2,3,4,5-Tetrahydrodipicolinate + NADP+ <-> H+ + NADPH + (2S,4S)-4-Hydroxy-2,3,4,5-tetrahydrodipicolinate  (inside)
   Genes: lp_1874
   KEGG R04199

7. 2,3,4,5-Tetrahydrodipicolinate + NAD+ + H2O <=> (2S,4S)-4-Hydroxy-2,3,4,5-tetrahydrodipicolinate + NADH + H+ (R04198__in), EC 1.17.1.8
   H2O + 2,3,4,5-Tetrahydrodipicolinate + NAD+ <-> H+ + NADH + (2S,4S)-4-Hydroxy-2,3,4,5-tetrahydrodipicolinate  (inside)
   Genes: lp_1874
   KEGG R04198

8. 2,3,4,5-Tetrahydrodipicolinate + Acetyl-CoA + H2O <=> N-Acetyl-L-2-amino-6-oxopimelate + CoA (R04364__in), EC 2.3.1.89
   H2O + 2,3,4,5-Tetrahydrodipicolinate + Acetyl-CoA <-> N-Acetyl-L-2-amino-6-oxopimelate + CoA  (inside)
   Genes: lp_2264
   KEGG R04364

9. (2R,3R)-3-Methylglutamyl-5-semialdehyde-N6-lysine <=> L-Pyrrolysine + H2O (R10013__in)
   (2R,3R)-3-Methylglutamyl-5-semialdehyde-N6-lysine <-> H2O + L-Pyrrolysine  (inside)
   KEGG R10013

10. N-Succinyl-LL-2,6-diaminoheptanedioate + H2O <=> Succinate + LL-2,6-Diaminoheptanedioate (R02734__in), EC 3.5.1.18
   H2O + N-Succinyl-LL-2,6-diaminoheptanedioate <-> LL-2,6-Diaminoheptanedioate + Succinate  (inside)
   Genes: lp_2855 or lp_1923
   KEGG R02734

11. LL-2,6-Diaminoheptanedioate <=> meso-2,6-Diaminoheptanedioate (R02735__in), EC 5.1.1.7
   LL-2,6-Diaminoheptanedioate <-> meso-2,6-Diaminoheptanedioate  (inside)
   Genes: lp_2185
   KEGG R02735

12. meso-2,6-Diaminoheptanedioate <=> L-Lysine + CO2 (R00451__in), EC 4.1.1.20
   meso-2,6-Diaminoheptanedioate <-> L-Lysine + CO2  (inside)
   Genes: lp_1713
   KEGG R00451

13. LysW-gamma-L-lysine + H2O <=> L-Lysine + alpha-Aminoadipate carrier protein LysW (R09779__in), EC 3.5.1.130
   H2O + LysW-gamma-L-lysine <-> alpha-Aminoadipate carrier protein LysW + L-Lysine  (inside)
   Genes: lp_0488
   KEGG R09779

14. L-2-Aminoadipate + alpha-Aminoadipate carrier protein LysW + ATP <=> LysW-gamma-L-alpha-aminoadipate + ADP + Orthophosphate (R09775__in), EC 6.3.2.43
   L-2-Aminoadipate + alpha-Aminoadipate carrier protein LysW + ATP <-> LysW-gamma-L-alpha-aminoadipate + ADP + Orthophosphate  (inside)
   Genes: lp_0484
   KEGG R09775

15. ATP + UDP-N-acetylmuramoyl-L-alanyl-D-glutamate + meso-2,6-Diaminoheptanedioate <=> ADP + Orthophosphate + UDP-N-acetylmuramoyl-L-alanyl-gamma-D-glutamyl-meso-2,6-diaminopimelate (R02788__in), EC 6.3.2.13
   meso-2,6-Diaminoheptanedioate + ATP + UDP-N-acetylmuramoyl-L-alanyl-D-glutamate <-> ADP + UDP-N-acetylmuramoyl-L-alanyl-gamma-D-glutamyl-meso-2,6-diaminopimelate + Orthophosphate  (inside)
   Genes: lp_0977
   KEGG R02788

16. ATP + UDP-N-acetylmuramoyl-L-alanyl-gamma-D-glutamyl-meso-2,6-diaminopimelate + D-Alanyl-D-alanine <=> ADP + Orthophosphate + UDP-N-acetylmuramoyl-L-alanyl-D-glutamyl-6-carboxy-L-lysyl-D-alanyl-D-alanine (R04617__in), EC 6.3.2.10
   D-Alanyl-D-alanine + ATP + UDP-N-acetylmuramoyl-L-alanyl-gamma-D-glutamyl-meso-2,6-diaminopimelate <-> UDP-N-acetylmuramoyl-L-alanyl-D-glutamyl-6-carboxy-L-lysyl-D-alanyl-D-alanine + ADP + Orthophosphate  (inside)
   Genes: lp_0518
   KEGG R04617

17. N6-Acetyl-LL-2,6-diaminoheptanedioate + H2O <=> Acetate + LL-2,6-Diaminoheptanedioate (R02733__in), EC 3.5.1.47
   N6-Acetyl-LL-2,6-diaminoheptanedioate + H2O <-> Acetate + LL-2,6-Diaminoheptanedioate  (inside)
   Genes: lp_1664 or lp_3044 or lp_2263
   KEGG R02733

Genes: lp_0484, lp_2535, lp_0571, lp_2264, lp_2855, lp_1923, lp_0488, lp_2185, lp_2570, lp_1346, lp_1713, lp_1664, lp_3044, lp_2263, lp_1874, lp_0979, lp_2308, lp_0518, lp_0977, lp_2685, lp_2123